Pyrimidine metabolism in Lactiplantibacillus plantarum
Subsystem of Lactobacillus plantarum strain RI-393 (Tjmoutinho/Lactobacillus), a genome-scale metabolic model of Lactiplantibacillus plantarum. It holds 42 reactions and 39 genes.
The model file names no subsystems; reactions are grouped by the subsystem or pathway that their identifiers have in BiGG, VMH, KEGG or MetaCyc, so a group may be only a fragment of its pathway.

- ATP + CMP + H+ <=> ADP + CDP in the cytosol. ATP:CMP phosphotransferase (EC 2.7.4.14, 2.7.4.25), encoded by 1590_._620_._peg_._2958.
- CDP + trdrd => H2O + dCDP + trdox in the cytosol. 2'-Deoxycytidine diphosphate:oxidized-thioredoxin 2'-oxidoreductase (EC 1.17.4.1), encoded by 1590_._620_._peg_._2087 and 1590_._620_._peg_._2088 and 1590_._620_._peg_._578.
- ATP + dCDP <=> ADP + dCTP in the cytosol. ATP:dCDP phosphotransferase (EC 2.7.4.6), encoded by 1590_._620_._peg_._659.
- ATP + H+ + dCMP <=> ADP + dCDP in the cytosol. ATP:dCMP phosphotransferase (EC 2.7.4.14, 2.7.4.25), encoded by 1590_._620_._peg_._2958.
- NADPH + H+ + trdox <=> NADP + trdrd in the cytosol. NADPH:oxidized-thioredoxin oxidoreductase (EC 1.6.4.5, 1.8.1.9), encoded by 1590_._620_._peg_._1610 or 1590_._620_._peg_._3295.
- CTP + trdrd => H2O + dCTP + trdox in the cytosol. 2'-Deoxyuridine 5'-triphosphate:oxydized-thioredoxin 2'-oxidoreductase (EC 1.17.4.2), encoded by 1590_._620_._peg_._1822.
- UTP + trdrd => H2O + dUTP + trdox in the cytosol. 2'-Deoxyuridine 5'-triphosphate:oxydized-thioredoxin 2'-oxidoreductase (EC 1.17.4.2), encoded by 1590_._620_._peg_._1822.
- ATP + dUDP <=> ADP + dUTP in the cytosol. ATP:dUDP phosphotransferase (EC 2.7.4.6), encoded by 1590_._620_._peg_._659.
- H2O + dUTP => PPi + 2 H+ + dUMP in the cytosol. dUTP nucleotidohydrolase (EC 3.6.1.19, 3.6.1.23), encoded by 1590_._620_._peg_._2110 or 1590_._620_._peg_._1068.
- ATP + Deoxyuridine <=> ADP + H+ + dUMP in the cytosol. ATP:deoxyuridine 5'-phosphotransferase (EC 2.7.1.21), encoded by 1590_._620_._peg_._1797.
- ATP + H+ + dUMP <=> ADP + dUDP in the cytosol. ATP:dUMP phosphotransferase (EC 2.7.4.4, 2.7.4.9), encoded by 1590_._620_._peg_._1950.
- 5-10-Methylenetetrahydrofolate + dUMP => dTMP + Dihydrofolate in the cytosol. 5,10-Methylenetetrahydrofolate:dUMP C-methyltransferase (EC 2.1.1.45), encoded by 1590_._620_._peg_._2969.
- ATP + Thymidine <=> ADP + H+ + dTMP in the cytosol. ATP:thymidine 5'-phosphotransferase (EC 2.7.1.21), encoded by 1590_._620_._peg_._1797.
- ATP + H+ + dTMP <=> ADP + dTDP in the cytosol. ATP:dTMP phosphotransferase (EC 2.7.4.12, 2.7.4.13, 2.7.4.9), encoded by 1590_._620_._peg_._2078.
- ATP + dTDP <=> ADP + TTP in the cytosol. ATP:dTDP phosphotransferase (EC 2.7.4.6), encoded by 1590_._620_._peg_._659.
- UDP + trdrd => H2O + dUDP + trdox in the cytosol. 2'-Deoxyuridine 5'-diphosphate:oxidized-thioredoxin 2'-oxidoreductase (EC 1.17.4.1), encoded by 1590_._620_._peg_._2087 and 1590_._620_._peg_._2088 and 1590_._620_._peg_._578.
- ATP + CDP <=> ADP + CTP in the cytosol. ATP:CDP phosphotransferase (EC 2.7.4.6), encoded by 1590_._620_._peg_._659.
- ATP + NH3 + UTP <=> ADP + Phosphate + CTP + 2 H+ in the cytosol. UTP:ammonia ligase(ADP-forming) (EC 6.3.4.2), encoded by 1590_._620_._peg_._958 or 1590_._620_._peg_._3282.
- H2O + H+ + dCMP => NH3 + dUMP in the cytosol. dCMP aminohydrolase (EC 3.5.4.12), encoded by 1590_._620_._peg_._2745.
- PRPP + Orotate => PPi + H+ + Orotidylic acid in the cytosol. Orotidine-5'-phosphate:diphosphate phospho-alpha-D-ribosyl-transferase (EC 2.4.2.10), encoded by 1590_._620_._peg_._596 or 1590_._620_._peg_._617.
- H+ + Orotidylic acid => CO2 + UMP in the cytosol. orotidine-5'-phosphate carboxy-lyase (UMP-forming) (EC 4.1.1.23), encoded by 1590_._620_._peg_._597.
- GTP + Uridine <=> GDP + H+ + UMP in the cytosol. GTP:uridine 5'-phosphotransferase (EC 2.7.1.48), encoded by 1590_._620_._peg_._1179.
- ATP + H+ + UMP <=> ADP + UDP in the cytosol. ATP:UMP phosphotransferase (EC 2.7.4.14, 2.7.4.22, 2.7.4.4), encoded by 1590_._620_._peg_._1536 or 1590_._620_._peg_._1950.
- ATP + Uridine <=> ADP + H+ + UMP in the cytosol. ATP:uridine 5'-phosphotransferase (EC 2.7.1.48), encoded by 1590_._620_._peg_._1179.
- ITP + Uridine <=> H+ + IDP + UMP in the cytosol. ITP:uridine 5'-phosphotransferase (EC 2.7.1.48), encoded by 1590_._620_._peg_._1179.
- ITP + Cytidine <=> CMP + H+ + IDP in the cytosol. ITP:cytidine 5'-phosphotransferase (EC 2.7.1.48), encoded by 1590_._620_._peg_._2958.
- H2O + S-Dihydroorotate <=> H+ + N-Carbamoyl-L-aspartate in the cytosol. (S)-Dihydroorotate amidohydrolase (EC 3.5.2.3), encoded by 1590_._620_._peg_._601.
- GTP + Cytidine <=> GDP + CMP + H+ in the cytosol. GTP:cytidine 5'-phosphotransferase (EC 2.7.1.-, 2.7.1.48), encoded by 1590_._620_._peg_._1179.
- H2O + 2',3'-Cyclic CMP => H+ + 3'-CMP in the cytosol. 2',3'-Cyclic CMP 3'-nucleotidohydrolase (EC 3.1.4.16), encoded by 1590_._620_._peg_._1062.
- NAD + Hydrouracil <=> NADH + H+ + Uracil in the cytosol. 5,6-Dihydrouracil:NAD+ oxidoreductase (EC 1.3.1.1), encoded by 1590_._620_._peg_._2836.
- Uracil + ribose-5-phosphate => H2O + Pseudouridine 5'-phosphate in the cytosol. uracil hydro-lyase (adding D-ribose 5-phosphate;pseudouridine-5'-phosphate-forming) (EC 3.2.-.-, 4.2.1.70), encoded by 1590_._620_._peg_._2046 and 1590_._620_._peg_._2228 and 1590_._620_._peg_._2953.
- Uracil + PRPP => PPi + H+ + UMP in the cytosol. UMP:diphosphate phospho-alpha-D-ribosyltransferase (EC 2.4.2.9), encoded by (1590_._620_._peg_._2227 or 1590_._620_._peg_._603) and 1590_._620_._peg_._1802.
- H2O + 2',3'-Cyclic UMP => H+ + 3'-UMP in the cytosol. 2',3'-Cyclic UMP 3'-nucleotidohydrolase (EC 3.1.4.16), encoded by 1590_._620_._peg_._1062.
- H2O + 2 ATP + L-Glutamine + H2CO3 => 2 ADP + Phosphate + L-Glutamate + 2 H+ + Carbamoylphosphate in the cytosol. hydrogen-carbonate:L-glutamine amido-ligase (ADP-forming, carbamate-phosphorylating) (EC 6.3.5.5), encoded by (1590_._620_._peg_._2225 or 1590_._620_._peg_._599 or 1590_._620_._peg_._983) and (1590_._620_._peg_._2226 or 1590_._620_._peg_._600 or 1590_._620_._peg_._984).
- L-Aspartate + Carbamoylphosphate => Phosphate + H+ + N-Carbamoyl-L-aspartate in the cytosol. Carbamoyl-phosphate:L-aspartate carbamoyltransferase (EC 2.1.3.2), encoded by 1590_._620_._peg_._602.
- ATP + Cytidine <=> ADP + CMP + H+ in the cytosol. ATP:cytidine 5'-phosphotransferase (EC 2.7.1.-, 2.7.1.213, 2.7.1.48), encoded by 1590_._620_._peg_._1179.
- H2O + H+ + Deoxycytidine => NH3 + Deoxyuridine in the cytosol. Deoxycytidine aminohydrolase (EC 3.5.4.14, 3.5.4.5), encoded by 1590_._620_._peg_._1938.
- H2O + H+ + Cytidine => NH3 + Uridine in the cytosol. Cytidine aminohydrolase (EC 3.5.4.5), encoded by 1590_._620_._peg_._1938.
- NAD + Dihydrothymine <=> NADH + H+ + Thymine in the cytosol. 5,6-Dihydrothymine:NAD+ oxidoreductase (EC 1.3.1.1), encoded by 1590_._620_._peg_._2836.
- ATP + UDP <=> ADP + UTP in the cytosol. ATP:UDP phosphotransferase (EC 2.7.4.6), encoded by 1590_._620_._peg_._659.
- H2O + ATP + L-Glutamine + UTP => ADP + Phosphate + L-Glutamate + CTP + 2 H+ in the cytosol. UTP:L-glutamine amido-ligase (ADP-forming) (EC 6.3.4.2), encoded by 1590_._620_._peg_._958 or 1590_._620_._peg_._3282.
- UTP + Cytidine <=> UDP + CMP + H+ in the cytosol. UTP:cytidine 5'-phosphotransferase (EC 2.7.1.48), encoded by 1590_._620_._peg_._1179.